Gut microbiome atlas model msp_1789: Exchange and demand reactions
Organism: Alloprevotella tannerae (metagenomic species pangenome msp_1789)
103 reactions.

Boundary reactions, boundary, both ways: Cl-; Cu2+; Mg; Ca2+; H2O; Fe2+; fe3; L-Alanine; L-Arginine; L-Asparagine; L-Aspartate; L-Cysteine; L-Glutamate; L-Glutamine; L-Histidine; L-Isoleucine; L-Leucine; L-Lysine; L-Methionine; L-Phenylalanine; L-Threonine; L-Tryptophan; L-Tyrosine; L-Valine; Glycine; L-Proline; Mn2+; Co2+; Folate; H+; Zn2+; L-Serine.
Boundary reactions, boundary, closed by default: Sulfate; O2; H2S; Amylotriose; Cytidine; D-Alanine; Deoxyguanosine; Deoxyinosine; Deoxyuridine; Glycerol; GSH; Guanine; Homocysteine; L-Inositol; PPi; XAN; 5'-Deoxyadenosine; Citrate; Cys-Gly; Maltohexaose; N-Acetyl-D-glucosamine; Putrescine; Spermidine; Thiamin; TRHL; Oxidized glutathione; Adenine; Nicotinamide; 4-Hydroxybenzoate; D-Glutamate; Siroheme; Menaquinone 7; 2-Demethylmenaquinone 8; Menaquinone 8; Ubiquinone-8; ABEE; Nicotinamide ribonucleotide; 1,2-Diacyl-sn-glycerol dioctadecanoyl; L-Fucose; Amylose; H2O2; Sulfite.
Boundary reactions, boundary, leaves the system: NH3; Biomass; Butyrate; Formate; CO2; Acetate; Succinate; Acetoacetate; Fumarate; Isovaleric acid.
Boundary reactions, boundary, enters the system: Nitrite; Phosphate; D-Glucose; Adenosine; AMP; D-Ribose; Heme; HYXN; Inosine; LACT; Maltose; Niacin; Riboflavin; Uracil; Uridine; PAN; D-Fructose; beta D-Galactose; Starch.